# Cardiolipin Biosynthesis CL(15:0/21:0/22:0/a-25:0) (SMP0300245)

Organism: Mus musculus
Category: Metabolite Pathway / Metabolic

## Summary
Cardiolipin (CL) is an important component of the inner mitochondrial membrane where it constitutes about 20% of the total lipid composition. It is essential for the optimal function of numerous enzymes that are involved in mitochondrial energy metabolism (Wikipedia). Cardiolipin biosynthesis occurs mainly in the mitochondria, but there also exists an alternative synthesis route for CDP-diacylglycerol that takes place in the endoplasmic reticulum. This second route may supplement this pathway. All membrane-localized enzymes are coloured dark green in the image. First, dihydroxyacetone phosphate (or glycerone phosphate) from glycolysis is used by the cytosolic enzyme glycerol-3-phosphate dehydrogenase [NAD(+)] to synthesize sn-glycerol 3-phosphate. Second, the mitochondrial outer membrane enzyme glycerol-3-phosphate acyltransferase esterifies an acyl-group to the sn-1 position of sn-glycerol 3-phosphate to form 1-acyl-sn-glycerol 3-phosphate (lysophosphatidic acid or LPA). Third, the enzyme 1-acyl-sn-glycerol-3-phosphate acyltransferase converts LPA into phosphatidic acid (PA or 1,2-diacyl-sn-glycerol 3-phosphate) by esterifying an acyl-group to the sn-2 position of the glycerol backbone. PA is then transferred to the inner mitochondrial membrane to continue cardiolipin synthesis. Fourth, magnesium-dependent phosphatidate cytidylyltransferase catalyzes the conversion of PA into CDP-diacylglycerol. Fifth, CDP-diacylglycerol--glycerol-3-phosphate 3-phosphatidyltransferase synthesizes phosphatidylglycerophosphate (PGP). Sixth, phosphatidylglycerophosphatase and protein-tyrosine phosphatase dephosphorylates PGP to form phosphatidylglycerol (PG). Last, cardiolipin synthase catalyzes the synthesis of cardiolipin by transferring a phosphatidyl group from a second CDP-diacylglycerol to PG. It requires a divalent metal cation cofactor.

## References
PMID 3027100, PMID 3755721, PMID 3015943, PMID 1721057, PMID 16682971, PMID 16141072